AGORA2 Salmonella enterica subsp enterica serovar Agona str 15 H 03: Bile acid metabolism
Organism: Salmonella enterica subsp enterica serovar Agona str 15 H 03
3 reactions and 2 genes.

1. Glycodeoxycholate hydrolysis by bile salt hydrolase (EC 3.5.1.24), periplasmatic
   Glycodeoxycholic Acid + Water -> deoxycholic acid + Glycine + proton  (periplasm)

2. rxn03289
   3alpha,7alpha,12alpha,24-Tetrahydroxy-5beta-cholestanoyl-CoA + Nicotinamide adenine dinucleotide <-> 3alpha,7alpha,12alpha-trihydroxy-24-oxo-5beta-cholestan-26-oyl-CoA(4-) + proton + Nicotinamide adenine dinucleotide - reduced  (cytosol)
   Genes: SA15_RS24585 or SA15_RS20895

3. Taurodeoxycholate hydrolysis by bile salt hydrolase (EC 3.5.1.24), periplasmatic
   Water + Taurodeoxycholic acid -> deoxycholic acid + Taurine  (periplasm)